Valine, leucine and isoleucine metabolism in Saccharomyces cerevisiae S288C
Subsystem of tarmod (hongzhonglu/AlphaGEM), a genome-scale metabolic model of Saccharomyces cerevisiae S288C. It holds 22 reactions and 13 genes.

1. 2-aceto-2-hydroxybutanoate synthase (r_0016), EC 2.2.1.6
   2-oxobutanoate + H+ + pyruvate => (S)-2-acetyl-2-hydroxybutanoate + carbon dioxide  (mitochondrion)
   Genes: (A0A1D8PLB7 and A0A1D8PJF9) or A0A1D8PJF9
   Evidence: PMID 8972574
   KEGG R08648; MetaNetX MNXR95260

2. ketol-acid reductoisomerase (2-aceto-2-hydroxybutanoate) (r_0669), EC 1.1.1.86
   (S)-2-acetyl-2-hydroxybutanoate + H+ + NADPH => (2R,3R)-2,3-dihydroxy-3-methylpentanoate + NADP(+)  (mitochondrion)
   Genes: A0A1D8PPG7
   Evidence: PMID 3027658
   MetaNetX MNXR100902

3. dihydroxy-acid dehydratase (2,3-dihydroxy-3-methylpentanoate) (r_0353), EC 4.2.1.9
   (2R,3R)-2,3-dihydroxy-3-methylpentanoate => (S)-3-methyl-2-oxopentanoate + H2O  (mitochondrion)
   Genes: Q5AJY2
   Evidence: PMID 14576278
   KEGG R05070; MetaNetX MNXR97359

4. isoleucine transaminase (r_0664), EC 2.6.1.42
   2-oxoglutarate + L-isoleucine <=> (S)-3-methyl-2-oxopentanoate + L-glutamate  (mitochondrion)
   Genes: A0A1D8PKB9 or A0A1D8PH42
   Evidence: PMID 8798704
   KEGG R02199; MetaNetX MNXR96228

5. leucine transaminase (r_0700), EC 2.6.1.42
   2-oxoglutarate + L-leucine <=> 4-methyl-2-oxopentanoate + L-glutamate  (mitochondrion)
   Genes: A0A1D8PKB9 or A0A1D8PH42
   Evidence: PMID 8798704
   KEGG R01090; MetaNetX MNXR96229

6. valine transaminase, mitochondiral (r_1088), EC 2.6.1.42
   2-oxoglutarate + L-valine <=> 3-methyl-2-oxobutanoate + L-glutamate  (mitochondrion)
   Genes: A0A1D8PKB9 or A0A1D8PH42
   Evidence: PMID 9748245
   KEGG R01214; MetaNetX MNXR96230

7. 2-isopropylmalate synthase (r_0025), EC 2.3.3.13
   3-methyl-2-oxobutanoate + acetyl-CoA + H2O => 2-isopropylmalate + coenzyme A + H+  (mitochondrion)
   Genes: Q5AB86 or A0A1D8PIF8
   Evidence: PMID 6090272
   KEGG R01213; MetaNetX MNXR100879

8. 2-oxo-4-methyl-3-carboxypentanoate decarboxylation (r_0030), EC 2.6.1.42
   (2S)-2-isopropyl-3-oxosuccinate + H+ => 4-methyl-2-oxopentanoate + carbon dioxide  (mitochondrion)
   Genes: A0A1D8PKB9 or A0A1D8PH42
   KEGG R01652; MetaNetX MNXR102180

9. 3-isopropylmalate dehydratase (r_0060), EC 4.2.1.33
   (2R,3S)-3-isopropylmalate <=> 2-isopropylmaleic acid + H2O  (cytosol)
   Genes: A0A1D8PRP8
   Evidence: PMID 3071717
   KEGG R04001; MetaNetX MNXR100827

10. 2-isopropylmalate hydratase (r_0023), EC 4.2.1.33
   2-isopropylmaleic acid + H2O <=> 2-isopropylmalate  (cytosol)
   Genes: A0A1D8PRP8
   Evidence: PMID 3071717
   KEGG R03968; MetaNetX MNXR100826

11. 3-isopropylmalate dehydrogenase (r_0061), EC 1.1.1.85
   (2R,3S)-3-isopropylmalate + NAD => (2S)-2-isopropyl-3-oxosuccinate + H+ + NADH  (cytosol)
   Genes: A0A1D8PQK5
   Evidence: PMID 6297759
   KEGG R04426; MetaNetX MNXR100878

12. 2-oxo-4-methyl-3-carboxypentanoate decarboxylation (r_0029), EC 2.6.1.42
   (2S)-2-isopropyl-3-oxosuccinate + H+ => 4-methyl-2-oxopentanoate + carbon dioxide  (cytosol)
   Genes: A0A1D8PKB9 or A0A1D8PH42
   KEGG R01652; MetaNetX MNXR102180

13. leucine transaminase (r_0699), EC 2.6.1.42
   2-oxoglutarate + L-leucine <=> 4-methyl-2-oxopentanoate + L-glutamate  (cytosol)
   Genes: A0A1D8PKB9 or A0A1D8PH42
   Evidence: PMID 9748245
   KEGG R01090; MetaNetX MNXR96229

14. isoleucine transaminase (r_0663), EC 2.6.1.42
   2-oxoglutarate + L-isoleucine <=> (S)-3-methyl-2-oxopentanoate + L-glutamate  (cytosol)
   Genes: A0A1D8PKB9 or A0A1D8PH42
   Evidence: PMID 8798704
   KEGG R02199; MetaNetX MNXR96228

15. valine transaminase (r_1087), EC 2.6.1.42
   2-oxoglutarate + L-valine <=> 3-methyl-2-oxobutanoate + L-glutamate  (cytosol)
   Genes: A0A1D8PKB9 or A0A1D8PH42
   Evidence: PMID 9748245
   KEGG R01214; MetaNetX MNXR96230

16. 2-isopropylmalate synthase (r_0024), EC 2.3.3.13
   3-methyl-2-oxobutanoate + acetyl-CoA + H2O => 2-isopropylmalate + coenzyme A + H+  (cytosol)
   Genes: unknown gene
   Evidence: PMID 6090272
   KEGG R01213; MetaNetX MNXR100879

17. acetolactate synthase (r_0097), EC 2.2.1.6
   H+ + 2 pyruvate => 2-acetyllactic acid + carbon dioxide  (mitochondrion)
   Genes: (A0A1D8PLB7 and A0A1D8PJF9) or A0A1D8PJF9
   Evidence: PMID 8972574
   KEGG R00006; MetaNetX MNXR106335

18. acetohydroxy acid isomeroreductase (r_0096), EC 1.1.1.86
   2-acetyllactic acid + H+ + NADPH => (R)-2,3-dihydroxy-3-methylbutanoate + NADP(+)  (mitochondrion)
   Genes: A0A1D8PPG7
   Evidence: PMID 8972574

19. dihydroxy-acid dehydratase (2,3-dihydroxy-3-methylbutanoate) (r_0352), EC 4.2.1.9
   (R)-2,3-dihydroxy-3-methylbutanoate => 3-methyl-2-oxobutanoate + H2O  (mitochondrion)
   Genes: Q5AJY2
   Evidence: PMID 14576278
   KEGG R04441; MetaNetX MNXR97358

20. 3-Hydroxy-2-methylpropanoyl-CoA hydrolase (r_4223), EC 3.1.2.4
   H2O + 3-hydroxy-2-methylpropanoyl-CoA => coenzyme A + H+ + 3-hydroxy-2-methylpropanoate  (mitochondrion)
   Genes: Q5AI24
   KEGG R03352; MetaNetX MNXR108112
   Note: added after new annotation (PR #142) | rxnDirection curated (PR #227)

21. (S)-Methylmalonate semialdehyde:NAD+ oxidoreductase (r_4298), EC 1.2.1.3
   H2O + NAD + (S)-Methylmalonate semialdehyde <=> 2 H+ + NADH + Methylmalonate  (cytosol)
   Genes: Q5AH20 or A0A1D8PC76
   KEGG R03869; MetaNetX MNXR95762
   Note: added after new annotation (PR #142)

22. (2R,3S)-3-methylmalate:NAD+ oxidoreductase (r_4581), EC 1.1.1.-, 1.1.1.85
   NAD + (2R,3S)-3-methylmalate => 2-oxobutanoate + carbon dioxide + NADH  (cytosol)
   KEGG R00994; MetaNetX MNXR106779
   Note: metabolites observed in metabolomics data (PR #156)